Cardiolipin Biosynthesis CL(i-14:0/20:0/23:0/23:0) (PW248045)

Organism: Homo sapiens
Category: Metabolic

Description:
Cardiolipin (CL) is an important component of the inner mitochondrial membrane where it constitutes about 20% of the total lipid composition. It is essential for the optimal function of numerous enzymes that are involved in mitochondrial energy metabolism (Wikipedia). Cardiolipin biosynthesis occurs mainly in the mitochondria, but there also exists an alternative synthesis route for CDP-diacylglycerol that takes place in the endoplasmic reticulum. This second route may supplement this pathway. All membrane-localized enzymes are coloured dark green in the image. First, dihydroxyacetone phosphate (or glycerone phosphate) from glycolysis is used by the cytosolic enzyme glycerol-3-phosphate dehydrogenase [NAD(+)] to synthesize sn-glycerol 3-phosphate. Second, the mitochondrial outer membrane enzyme glycerol-3-phosphate acyltransferase esterifies an acyl-group to the sn-1 position of sn-glycerol 3-phosphate to form 1-acyl-sn-glycerol 3-phosphate (lysophosphatidic acid or LPA). Third, the enzyme 1-acyl-sn-glycerol-3-phosphate acyltransferase converts LPA into phosphatidic acid (PA or 1,2-diacyl-sn-glycerol 3-phosphate) by esterifying an acyl-group to the sn-2 position of the glycerol backbone. PA is then transferred to the inner mitochondrial membrane to continue cardiolipin synthesis. Fourth, magnesium-dependent phosphatidate cytidylyltransferase catalyzes the conversion of PA into CDP-diacylglycerol. Fifth, CDP-diacylglycerol--glycerol-3-phosphate 3-phosphatidyltransferase synthesizes phosphatidylglycerophosphate (PGP). Sixth, phosphatidylglycerophosphatase and protein-tyrosine phosphatase dephosphorylates PGP to form phosphatidylglycerol (PG). Last, cardiolipin synthase catalyzes the synthesis of cardiolipin by transferring a phosphatidyl group from a second CDP-diacylglycerol to PG. It requires a divalent metal cation cofactor.

Reactions among these elements:
1. Dihydroxyacetone phosphate + NADH => Glycerol 3-phosphate + NAD; catalyst: Glycerol-3-phosphate dehydrogenase [NAD(+)], cytoplasmic (GPD1)
2. Isotetradecanoyl-CoA + Glycerol 3-phosphate => Coenzyme A + LysoPA(i-14:0/0:0); catalyst: Glycerol-3-phosphate acyltransferase (GPAM)

Proteins:
Glycerol-3-phosphate dehydrogenase [NAD(+)], cytoplasmic (GPD1, P21695); 1-Acyl-sn-glycerol-3-phosphate acyltransferase epsilon (AGPAT5, Q9NUQ2); Phosphatidate cytidylyltransferase 2 (CDS2, O95674); CDP-diacylglycerol--glycerol-3-phosphate 3-phosphatidyltransferase, mitochondrial (PGS1, Q32NB8); Phosphatidylglycerophosphatase and protein-tyrosine phosphatase 1 (PTPMT1, Q8WUK0); Cardiolipin synthase (CRLS1, Q9UJA2); Glycerol-3-phosphate acyltransferase

Genes in the diagram:
GPAM

Metabolites:
Coenzyme A; Cytidine monophosphate; Cytidine triphosphate; Dihydroxyacetone phosphate; Eicosanoyl-CoA; Glycerol 3-phosphate; Hydrogen Ion; Isotetradecanoyl-CoA; LysoPA(i-14:0/0:0); NAD; NADH; PG(16:0/16:0); Phosphate; Pyrophosphate; Water

References:
PMID 16678169, PMID 21173190, PMID 22409430, PMID 16460752